Pathway: Pentose phosphate pathway - Yersinia pseudotuberculosis YPIII (serotype O:3)
KEGG pathway ypy00030
Organism: Yersinia pseudotuberculosis YPIII (serotype O:3) (Prokaryotes > Bacteria > Enterobacteria > Yersinia)
Projected from a reference pathway through KEGG orthologs, so not all of it need apply to this organism.
Class: Metabolism > Carbohydrate metabolism

The pentose phosphate pathway is a process of glucose turnover that produces NADPH as reducing equivalents and pentoses as essential parts of nucleotides. There are two different phases in the pathway. One is irreversible oxidative phase in which glucose-6P is converted to ribulose-5P by oxidative decarboxylation, and NADPH is generated. The other is reversible non-oxidative phase in which phosphorylated sugars are interconverted to generate xylulose-5P, ribulose-5P, and ribose-5P. Phosphoribosyl pyrophosphate (PRPP) formed from ribose-5P is an activated compound used in the biosynthesis of histidine and purine/pyrimidine nucleotides. This pathway map also shows the Entner-Doudoroff pathway where 6-P-gluconate is dehydrated and then cleaved into pyruvate and glyceraldehyde-3P.

Pentose phosphate pathway (Pentose phosphate cycle) (module M00004, complete in this genome)
(1) beta-D-Glucose 6-phosphate => D-Glucono-1,5-lactone 6-phosphate. beta-D-Glucose 6-phosphate + NADP+ <=> D-Glucono-1,5-lactone 6-phosphate + NADPH + H+ (R02736, EC 1.1.1.363, 1.1.1.49). Catalysed by glucose-6-phosphate 1-dehydrogenase: YPK_2134. Alternatively: beta-D-Glucose 6-phosphate + NAD+ <=> D-Glucono-1,5-lactone 6-phosphate + NADH + H+ (R10907, EC 1.1.1.363). Catalysed by glucose-6-phosphate 1-dehydrogenase: YPK_2134.
(2) D-Glucono-1,5-lactone 6-phosphate => 6-Phospho-D-gluconate. D-Glucono-1,5-lactone 6-phosphate + H2O <=> 6-Phospho-D-gluconate (R02035, EC 3.1.1.31). Catalysed by 6-phosphogluconolactonase: YPK_2933.
(3) 6-Phospho-D-gluconate => D-Ribulose 5-phosphate. 6-Phospho-D-gluconate + NADP+ <=> D-Ribulose 5-phosphate + CO2 + NADPH + H+ (R01528, EC 1.1.1.44). Catalysed by 6-phosphogluconate dehydrogenase: YPK_2535. Alternatively: 6-Phospho-D-gluconate + NAD+ <=> D-Ribulose 5-phosphate + CO2 + NADH + H+ (R10221, EC 1.1.1.343). Catalysed by 6-phosphogluconate dehydrogenase: YPK_2535.
(4) D-Ribulose 5-phosphate <=> D-Xylulose 5-phosphate (R01529, EC 5.1.3.1). Catalysed by ribulose-phosphate 3-epimerase: YPK_0229.
(5) From the product of step 3: D-Ribulose 5-phosphate <=> D-Ribose 5-phosphate. D-Ribose 5-phosphate <=> D-Ribulose 5-phosphate (R01056, EC 5.3.1.6). Catalysed by ribose 5-phosphate isomerase A: YPK_0858, YPK_2769; ribose 5-phosphate isomerase B: YPK_3422.
(6) D-Ribose 5-phosphate + D-Xylulose 5-phosphate <=> Sedoheptulose 7-phosphate + D-Glyceraldehyde 3-phosphate. Sedoheptulose 7-phosphate + D-Glyceraldehyde 3-phosphate <=> D-Ribose 5-phosphate + D-Xylulose 5-phosphate (R01641, EC 2.2.1.1). Catalysed by transketolase: YPK_3382, YPK_3383, YPK_0850.
(7) Sedoheptulose 7-phosphate + D-Glyceraldehyde 3-phosphate <=> D-Erythrose 4-phosphate + D-Fructose 6-phosphate (R08575, EC 2.2.1.2). Catalysed by transaldolase: YPK_3599.
(8) D-Erythrose 4-phosphate + D-Xylulose 5-phosphate <=> D-Fructose 6-phosphate + D-Glyceraldehyde 3-phosphate. D-Fructose 6-phosphate + D-Glyceraldehyde 3-phosphate <=> D-Erythrose 4-phosphate + D-Xylulose 5-phosphate (R01067, EC 2.2.1.1). Catalysed by transketolase: YPK_3382, YPK_3383, YPK_0850.
(9) D-Fructose 6-phosphate <=> alpha-D-Glucose 6-phosphate. alpha-D-Glucose 6-phosphate <=> D-Fructose 6-phosphate (R13199, EC 5.3.1.9). Catalysed by glucose-6-phosphate isomerase: YPK_0373.
(10) alpha-D-Glucose 6-phosphate <=> beta-D-Glucose 6-phosphate (R02739, EC 5.3.1.9). Catalysed by glucose-6-phosphate isomerase: YPK_0373.

Entner-Doudoroff pathway, glucose-6P => glyceraldehyde-3P + pyruvate (module M00008, complete in this genome)
(1) beta-D-Glucose 6-phosphate => D-Glucono-1,5-lactone 6-phosphate. Reaction R02736 (YPK_2134), as in step 1 of module M00004.
(2) D-Glucono-1,5-lactone 6-phosphate => 6-Phospho-D-gluconate. Reaction R02035 (YPK_2933), as in step 2 of module M00004.
(3) 6-Phospho-D-gluconate => 2-Dehydro-3-deoxy-6-phospho-D-gluconate. 6-Phospho-D-gluconate <=> 2-Dehydro-3-deoxy-6-phospho-D-gluconate + H2O (R02036, EC 4.2.1.12). Catalysed by phosphogluconate dehydratase: YPK_1582.
(4) 2-Dehydro-3-deoxy-6-phospho-D-gluconate <=> D-Glyceraldehyde 3-phosphate + Pyruvate (R05605, EC 4.1.2.14). Catalysed by 2-dehydro-3-deoxyphosphogluconate aldolase / (4S)-4-hydroxy-2-oxoglutarate aldolase: YPK_2132.

Formaldehyde assimilation, ribulose monophosphate pathway (module M00345, partly present)
(1) D-Ribulose 5-phosphate + Formaldehyde <=> D-arabino-Hex-3-ulose 6-phosphate. Reaction R05338. No gene is listed for this step.
(2) D-arabino-Hex-3-ulose 6-phosphate <=> D-Fructose 6-phosphate. Reaction R05339. No gene is listed for this step.
(3) D-Fructose 6-phosphate => D-Fructose 1,6-bisphosphate. ATP + D-Fructose 6-phosphate <=> ADP + D-Fructose 1,6-bisphosphate (R00756, EC 2.7.1.11). Catalysed by 6-phosphofructokinase 1: YPK_4126.
(4) D-Fructose 1,6-bisphosphate <=> D-Glyceraldehyde 3-phosphate. D-Fructose 1,6-bisphosphate <=> Glycerone phosphate + D-Glyceraldehyde 3-phosphate (R01068, EC 4.1.2.13). Catalysed by fructose-bisphosphate aldolase, class II: YPK_0853, YPK_0129.

Further reactions
* D-Ribose 5-phosphate <=> 5-Phospho-alpha-D-ribose 1-diphosphate. ATP + D-Ribose 5-phosphate <=> AMP + 5-Phospho-alpha-D-ribose 1-diphosphate (R01049, EC 2.7.6.1). Catalysed by ribose-phosphate pyrophosphokinase: YPK_2184.
* 2-Dehydro-3-deoxy-D-gluconate => 2-Dehydro-3-deoxy-6-phospho-D-gluconate. ATP + 2-Dehydro-3-deoxy-D-gluconate <=> ADP + 2-Dehydro-3-deoxy-6-phospho-D-gluconate (R01541, EC 2.7.1.45). Catalysed by 2-dehydro-3-deoxygluconokinase: YPK_0101.
* D-Fructose 1,6-bisphosphate => D-Fructose 6-phosphate. D-Fructose 1,6-bisphosphate + H2O <=> D-Fructose 6-phosphate + Orthophosphate (R00762, EC 3.1.3.11). Catalysed by fructose-1,6-bisphosphatase II: YPK_4114; fructose-1,6-bisphosphatase I: YPK_3766.
* alpha-D-Glucose 6-phosphate <=> beta-D-Fructose 6-phosphate (R02740, EC 5.3.1.9). Catalysed by glucose-6-phosphate isomerase: YPK_0373.
* D-Gluconic acid => 6-Phospho-D-gluconate. ATP + D-Gluconic acid <=> ADP + 6-Phospho-D-gluconate (R01737, EC 2.7.1.12). Catalysed by gluconokinase: YPK_0136, YPK_1575.
* D-Gluconic acid <=> 2-Keto-D-gluconic acid. D-Gluconic acid + NADP+ <=> 2-Keto-D-gluconic acid + NADPH + H+ (R01739, EC 1.1.1.215). Catalysed by glyoxylate/hydroxypyruvate/2-ketogluconate reductase: YPK_0017.
* D-Ribose <=> D-Ribose 5-phosphate. ATP + D-Ribose <=> ADP + D-Ribose 5-phosphate (R01051, EC 2.7.1.15). Catalysed by ribokinase: YPK_4209, YPK_0417.
* alpha-D-Ribose 1-phosphate <=> D-Ribose 5-phosphate (R01057, EC 5.4.2.2, 5.4.2.7). Catalysed by phosphoglucomutase: YPK_1152; phosphopentomutase: YPK_3625.
* 2-Deoxy-D-ribose 1-phosphate <=> 2-Deoxy-D-ribose 5-phosphate (R02749, EC 5.4.2.7). Catalysed by phosphopentomutase: YPK_3625.
* 2-Deoxy-D-ribose 5-phosphate <=> D-Glyceraldehyde 3-phosphate. 2-Deoxy-D-ribose 5-phosphate <=> D-Glyceraldehyde 3-phosphate + Acetaldehyde (R01066, EC 4.1.2.4). Catalysed by deoxyribose-phosphate aldolase: YPK_3627, YPK_2737, YPK_0418.
* Deoxyribose <=> 2-Deoxy-D-ribose 5-phosphate. 2-Deoxy-D-ribose 5-phosphate + ADP <=> Deoxyribose + ATP (R02750, EC 2.7.1.15). Catalysed by ribokinase: YPK_4209, YPK_0417.
* D-Ribose 1,5-bisphosphate => 5-Phospho-alpha-D-ribose 1-diphosphate. D-Ribose 1,5-bisphosphate + ATP <=> 5-Phospho-alpha-D-ribose 1-diphosphate + ADP (R06836, EC 2.7.4.23). Catalysed by ribose 1,5-bisphosphokinase: YPK_3701.

Modules complete in this genome
* Glucuronate degradation, glucuronate => pyruvate + glyceraldehyde-3P (M00061)
* Pentose phosphate pathway (Pentose phosphate cycle) (M00004)
* PRPP biosynthesis, ribose-5P => PRPP (M00005)
* Pentose phosphate pathway, oxidative phase, glucose-6P => ribulose-5P (M00006)
* Pentose phosphate pathway, non-oxidative phase, fructose-6P => ribose-5P (M00007)
* Entner-Doudoroff pathway, glucose-6P => glyceraldehyde-3P + pyruvate (M00008)
* Galacturonate degradation, bacteria, galacturonate => pyruvate + glyceraldehyde-3P (M00631)
